One subsystem of AGORA2 Staphylococcus aureus subsp aureus N315, a genome-scale metabolic model of Staphylococcus aureus subsp aureus N315, version 2.01: 5 reactions and 4 genes.

1. Propanoate:CoA ligase (AMP-forming) irreversible
   ATP + H+ + Propionate => Propinol adenylate + Diphosphate  (cytosol)
   Genes: SA_RS08765

2. Propinol Adenylate:Coa Ligase (AMP-Forming) Ec:6.2.1.17 Ec:6.2.1.1
   Propinol adenylate + CoA <=> AMP + H+ + Propanoyl-CoA  (cytosol)
   Genes: SA_RS08765

3. ATP:(R)-Glycerate 3-Phosphotransferase Ec:2.7.1.31
   ATP + D-glycerate => 3-Phospho-D-glycerate + ADP + H+  (cytosol)
   Genes: SA_RS12750 or SA_RS03970

4. Isocitrate:NADP+ Oxidoreductase (Decarboxylating) Ec:1.1.1.42
   Isocitrate + NADP+ <=> oxalatosuccinate(3-) + H+ + NADPH  (cytosol)
   Genes: SA_RS08545

5. Oxalosuccinate:NADP+ Oxidoreductase (Decarboxylating) Ec:1.1.1.42
   oxalatosuccinate(3-) + H+ => 2-Oxoglutarate + CO2  (cytosol)
   Genes: SA_RS08545

Genes: SA_RS08545, SA_RS08765, SA_RS12750, SA_RS03970

Subsystem: Unassigned